A KEGG organism pathway
Organism: Staphylococcus aureus subsp. aureus ECT-R 2 (MSSA) (Prokaryotes > Bacteria > Bacilli > Staphylococcus)
Derived from the reference map by orthology, which does not show that the pathway is active here.

Reactions
* Chloroacetaldehyde => Chloroacetic acid. Chloroacetaldehyde + NAD+ + H2O <=> Chloroacetic acid + NADH + H+ (R05286, EC 1.2.1.3). Catalysed by aldehyde dehydrogenase (NAD+): ECTR2_131, ECTR2_1978.
* trans-3-Chloro-2-propene-1-ol => trans-3-Chloroallyl aldehyde. trans-3-Chloro-2-propene-1-ol + NAD+ <=> trans-3-Chloroallyl aldehyde + NADH + H+ (R05233, EC 1.1.1.1). Catalysed by acetaldehyde dehydrogenase / alcohol dehydrogenase: ECTR2_105; alcohol dehydrogenase, propanol-preferring: ECTR2_558.
* trans-3-Chloroallyl aldehyde => trans-3-Chloroacrylic acid. trans-3-Chloroallyl aldehyde + H2O <=> trans-3-Chloroacrylic acid + 2 H+ (R05237, EC 1.2.1.3). Catalysed by aldehyde dehydrogenase (NAD+): ECTR2_131, ECTR2_1978.
* cis-3-Chloro-2-propene-1-ol => cis-3-Chloroallyl aldehyde. cis-3-Chloro-2-propene-1-ol + NAD+ <=> cis-3-Chloroallyl aldehyde + NADH + H+ (R05234, EC 1.1.1.1). Catalysed by acetaldehyde dehydrogenase / alcohol dehydrogenase: ECTR2_105; alcohol dehydrogenase, propanol-preferring: ECTR2_558.
* cis-3-Chloroallyl aldehyde => cis-3-Chloroacrylic acid. cis-3-Chloroallyl aldehyde + H2O <=> cis-3-Chloroacrylic acid + 2 H+ (R05238, EC 1.2.1.3). Catalysed by aldehyde dehydrogenase (NAD+): ECTR2_131, ECTR2_1978.

This pathway is Chloroalkane and chloroalkene degradation - Staphylococcus aureus subsp. aureus ECT-R 2 (MSSA).
KEGG pathway suc00625
Class: Metabolism > Xenobiotics biodegradation and metabolism
